# Cardiolipin Biosynthesis CL(i-12:0/a-17:0/i-16:0/i-24:0)[rac] (SMP0546791)

Organism: Bos taurus
Category: Metabolite Pathway / Metabolic
Propagated by homology from SMP0367463

## Description
Cardiolipin (CL) is an important component of the inner mitochondrial membrane where it constitutes about 20% of the total lipid composition. It is essential for the optimal function of numerous enzymes that are involved in mitochondrial energy metabolism (Wikipedia). Cardiolipin biosynthesis occurs mainly in the mitochondria, but there also exists an alternative synthesis route for CDP-diacylglycerol that takes place in the endoplasmic reticulum. This second route may supplement this pathway. All membrane-localized enzymes are coloured dark green in the image. First, dihydroxyacetone phosphate (or glycerone phosphate) from glycolysis is used by the cytosolic enzyme glycerol-3-phosphate dehydrogenase [NAD(+)] to synthesize sn-glycerol 3-phosphate. Second, the mitochondrial outer membrane enzyme glycerol-3-phosphate acyltransferase esterifies an acyl-group to the sn-1 position of sn-glycerol 3-phosphate to form 1-acyl-sn-glycerol 3-phosphate (lysophosphatidic acid or LPA). Third, the enzyme 1-acyl-sn-glycerol-3-phosphate acyltransferase converts LPA into phosphatidic acid (PA or 1,2-diacyl-sn-glycerol 3-phosphate) by esterifying an acyl-group to the sn-2 position of the glycerol backbone. PA is then transferred to the inner mitochondrial membrane to continue cardiolipin synthesis. Fourth, magnesium-dependent phosphatidate cytidylyltransferase catalyzes the conversion of PA into CDP-diacylglycerol. Fifth, CDP-diacylglycerol--glycerol-3-phosphate 3-phosphatidyltransferase synthesizes phosphatidylglycerophosphate (PGP). Sixth, phosphatidylglycerophosphatase and protein-tyrosine phosphatase dephosphorylates PGP to form phosphatidylglycerol (PG). Last, cardiolipin synthase catalyzes the synthesis of cardiolipin by transferring a phosphatidyl group from a second CDP-diacylglycerol to PG. It requires a divalent metal cation cofactor.

## References
PMID 16305752, PMID 16276094, PMID 19393038